1-acyl-sn-glycerol-3-phosphate acyltransferase epsilon (gene AGPAT5, UniProt Q9NUQ2, HMDBP03003, locus 8p23.1); also called 1-AGP acyltransferase 5, 1-AGPAT 5, 1-acylglycerol-3-phosphate O-acyltransferase 5, LPAAT-epsilon, Lysophosphatidic acid acyltransferase epsilon (part 41 of 90)

Organism: Homo sapiens

Pathways:
Cardiolipin Biosynthesis CL(i-12:0/i-12:0/a-25:0/i-21:0) (SMP51167); Cardiolipin Biosynthesis CL(i-12:0/i-12:0/a-25:0/i-22:0) (SMP51168); Cardiolipin Biosynthesis CL(i-12:0/i-12:0/a-25:0/i-24:0) (SMP51169); Cardiolipin Biosynthesis CL(i-12:0/i-12:0/i-12:0/18:2(9Z,11Z)) (SMP51170); Cardiolipin Biosynthesis CL(i-12:0/i-12:0/i-12:0/a-13:0) (SMP51171); Cardiolipin Biosynthesis CL(i-12:0/i-12:0/i-12:0/a-15:0) (SMP51172); Cardiolipin Biosynthesis CL(i-12:0/i-12:0/i-12:0/a-17:0) (SMP51173); Cardiolipin Biosynthesis CL(i-12:0/i-12:0/i-12:0/a-21:0) (SMP51174); Cardiolipin Biosynthesis CL(i-12:0/i-12:0/i-12:0/a-25:0) (SMP51175); Cardiolipin Biosynthesis CL(i-12:0/i-12:0/i-12:0/i-12:0) (SMP51176); Cardiolipin Biosynthesis CL(i-12:0/i-12:0/i-12:0/i-13:0) (SMP51177); Cardiolipin Biosynthesis CL(i-12:0/i-12:0/i-12:0/i-14:0) (SMP51178); Cardiolipin Biosynthesis CL(i-12:0/i-12:0/i-12:0/i-15:0) (SMP51179); Cardiolipin Biosynthesis CL(i-12:0/i-12:0/i-12:0/i-16:0) (SMP51180); Cardiolipin Biosynthesis CL(i-12:0/i-12:0/i-12:0/i-17:0) (SMP51181); Cardiolipin Biosynthesis CL(i-12:0/i-12:0/i-12:0/i-18:0) (SMP51182); Cardiolipin Biosynthesis CL(i-12:0/i-12:0/i-12:0/i-19:0) (SMP51183); Cardiolipin Biosynthesis CL(i-12:0/i-12:0/i-12:0/i-20:0) (SMP51184); Cardiolipin Biosynthesis CL(i-12:0/i-12:0/i-12:0/i-21:0) (SMP51185); Cardiolipin Biosynthesis CL(i-12:0/i-12:0/i-12:0/i-22:0) (SMP51186); Cardiolipin Biosynthesis CL(i-12:0/i-12:0/i-12:0/i-24:0) (SMP51187); Cardiolipin Biosynthesis CL(i-12:0/i-12:0/i-13:0/18:2(9Z,11Z)) (SMP51188); Cardiolipin Biosynthesis CL(i-12:0/i-12:0/i-13:0/a-13:0) (SMP51189); Cardiolipin Biosynthesis CL(i-12:0/i-12:0/i-13:0/a-15:0) (SMP51190); Cardiolipin Biosynthesis CL(i-12:0/i-12:0/i-13:0/a-17:0) (SMP51191); Cardiolipin Biosynthesis CL(i-12:0/i-12:0/i-13:0/a-21:0) (SMP51192); Cardiolipin Biosynthesis CL(i-12:0/i-12:0/i-13:0/a-25:0) (SMP51193); Cardiolipin Biosynthesis CL(i-12:0/i-12:0/i-13:0/i-12:0) (SMP51194); Cardiolipin Biosynthesis CL(i-12:0/i-12:0/i-13:0/i-13:0) (SMP51195); Cardiolipin Biosynthesis CL(i-12:0/i-12:0/i-13:0/i-14:0) (SMP51196); Cardiolipin Biosynthesis CL(i-12:0/i-12:0/i-13:0/i-15:0) (SMP51197); Cardiolipin Biosynthesis CL(i-12:0/i-12:0/i-13:0/i-16:0) (SMP51198); Cardiolipin Biosynthesis CL(i-12:0/i-12:0/i-13:0/i-17:0) (SMP51199); Cardiolipin Biosynthesis CL(i-12:0/i-12:0/i-13:0/i-18:0) (SMP51200); Cardiolipin Biosynthesis CL(i-12:0/i-12:0/i-13:0/i-19:0) (SMP51201); Cardiolipin Biosynthesis CL(i-12:0/i-12:0/i-13:0/i-20:0) (SMP51202); Cardiolipin Biosynthesis CL(i-12:0/i-12:0/i-13:0/i-21:0) (SMP51203); Cardiolipin Biosynthesis CL(i-12:0/i-12:0/i-13:0/i-22:0) (SMP51204); Cardiolipin Biosynthesis CL(i-12:0/i-12:0/i-13:0/i-24:0) (SMP51205); Cardiolipin Biosynthesis CL(i-12:0/i-12:0/i-14:0/18:2(9Z,11Z)) (SMP51206); Cardiolipin Biosynthesis CL(i-12:0/i-12:0/i-14:0/a-13:0) (SMP51207); Cardiolipin Biosynthesis CL(i-12:0/i-12:0/i-14:0/a-15:0) (SMP51208); Cardiolipin Biosynthesis CL(i-12:0/i-12:0/i-14:0/a-17:0) (SMP51209); Cardiolipin Biosynthesis CL(i-12:0/i-12:0/i-14:0/a-21:0) (SMP51210); Cardiolipin Biosynthesis CL(i-12:0/i-12:0/i-14:0/a-25:0) (SMP51211); Cardiolipin Biosynthesis CL(i-12:0/i-12:0/i-14:0/i-12:0) (SMP51212); Cardiolipin Biosynthesis CL(i-12:0/i-12:0/i-14:0/i-13:0) (SMP51213); Cardiolipin Biosynthesis CL(i-12:0/i-12:0/i-14:0/i-14:0) (SMP51214); Cardiolipin Biosynthesis CL(i-12:0/i-12:0/i-14:0/i-15:0) (SMP51215); Cardiolipin Biosynthesis CL(i-12:0/i-12:0/i-14:0/i-16:0) (SMP51216); Cardiolipin Biosynthesis CL(i-12:0/i-12:0/i-14:0/i-17:0) (SMP51217); Cardiolipin Biosynthesis CL(i-12:0/i-12:0/i-14:0/i-18:0) (SMP51218); Cardiolipin Biosynthesis CL(i-12:0/i-12:0/i-14:0/i-19:0) (SMP51219); Cardiolipin Biosynthesis CL(i-12:0/i-12:0/i-14:0/i-20:0) (SMP51220); Cardiolipin Biosynthesis CL(i-12:0/i-12:0/i-14:0/i-21:0) (SMP51221); Cardiolipin Biosynthesis CL(i-12:0/i-12:0/i-14:0/i-22:0) (SMP51222); Cardiolipin Biosynthesis CL(i-12:0/i-12:0/i-14:0/i-24:0) (SMP51223); Cardiolipin Biosynthesis CL(i-12:0/i-12:0/i-15:0/18:2(9Z,11Z)) (SMP51224); Cardiolipin Biosynthesis CL(i-12:0/i-12:0/i-15:0/a-13:0) (SMP51225); Cardiolipin Biosynthesis CL(i-12:0/i-12:0/i-15:0/a-15:0) (SMP51226); Cardiolipin Biosynthesis CL(i-12:0/i-12:0/i-15:0/a-17:0) (SMP51227); Cardiolipin Biosynthesis CL(i-12:0/i-12:0/i-15:0/a-21:0) (SMP51228); Cardiolipin Biosynthesis CL(i-12:0/i-12:0/i-15:0/a-25:0) (SMP51229); Cardiolipin Biosynthesis CL(i-12:0/i-12:0/i-15:0/i-12:0) (SMP51230); Cardiolipin Biosynthesis CL(i-12:0/i-12:0/i-15:0/i-13:0) (SMP51231); Cardiolipin Biosynthesis CL(i-12:0/i-12:0/i-15:0/i-14:0) (SMP51232); Cardiolipin Biosynthesis CL(i-12:0/i-12:0/i-15:0/i-15:0) (SMP51233); Cardiolipin Biosynthesis CL(i-12:0/i-12:0/i-15:0/i-16:0) (SMP51234); Cardiolipin Biosynthesis CL(i-12:0/i-12:0/i-15:0/i-17:0) (SMP51235); Cardiolipin Biosynthesis CL(i-12:0/i-12:0/i-15:0/i-18:0) (SMP51236); Cardiolipin Biosynthesis CL(i-12:0/i-12:0/i-15:0/i-19:0) (SMP51237); Cardiolipin Biosynthesis CL(i-12:0/i-12:0/i-15:0/i-20:0) (SMP51238); Cardiolipin Biosynthesis CL(i-12:0/i-12:0/i-15:0/i-21:0) (SMP51239); Cardiolipin Biosynthesis CL(i-12:0/i-12:0/i-15:0/i-22:0) (SMP51240); Cardiolipin Biosynthesis CL(i-12:0/i-12:0/i-15:0/i-24:0) (SMP51241); Cardiolipin Biosynthesis CL(i-12:0/i-12:0/i-16:0/18:2(9Z,11Z)) (SMP51242); Cardiolipin Biosynthesis CL(i-12:0/i-12:0/i-16:0/a-13:0) (SMP51243); Cardiolipin Biosynthesis CL(i-12:0/i-12:0/i-16:0/a-15:0) (SMP51244); Cardiolipin Biosynthesis CL(i-12:0/i-12:0/i-16:0/a-17:0) (SMP51245); Cardiolipin Biosynthesis CL(i-12:0/i-12:0/i-16:0/a-21:0) (SMP51246); Cardiolipin Biosynthesis CL(i-12:0/i-12:0/i-16:0/a-25:0) (SMP51247); Cardiolipin Biosynthesis CL(i-12:0/i-12:0/i-16:0/i-12:0) (SMP51248); Cardiolipin Biosynthesis CL(i-12:0/i-12:0/i-16:0/i-13:0) (SMP51249); Cardiolipin Biosynthesis CL(i-12:0/i-12:0/i-16:0/i-14:0) (SMP51250); Cardiolipin Biosynthesis CL(i-12:0/i-12:0/i-16:0/i-15:0) (SMP51251); Cardiolipin Biosynthesis CL(i-12:0/i-12:0/i-16:0/i-16:0) (SMP51252); Cardiolipin Biosynthesis CL(i-12:0/i-12:0/i-16:0/i-17:0) (SMP51253); Cardiolipin Biosynthesis CL(i-12:0/i-12:0/i-16:0/i-18:0) (SMP51254); Cardiolipin Biosynthesis CL(i-12:0/i-12:0/i-16:0/i-19:0) (SMP51255); Cardiolipin Biosynthesis CL(i-12:0/i-12:0/i-16:0/i-20:0) (SMP51256); Cardiolipin Biosynthesis CL(i-12:0/i-12:0/i-16:0/i-21:0) (SMP51257); Cardiolipin Biosynthesis CL(i-12:0/i-12:0/i-16:0/i-22:0) (SMP51258); Cardiolipin Biosynthesis CL(i-12:0/i-12:0/i-16:0/i-24:0) (SMP51259); Cardiolipin Biosynthesis CL(i-12:0/i-12:0/i-17:0/18:2(9Z,11Z)) (SMP51260); Cardiolipin Biosynthesis CL(i-12:0/i-12:0/i-17:0/a-13:0) (SMP51261); Cardiolipin Biosynthesis CL(i-12:0/i-12:0/i-17:0/a-15:0) (SMP51262); Cardiolipin Biosynthesis CL(i-12:0/i-12:0/i-17:0/a-17:0) (SMP51263); Cardiolipin Biosynthesis CL(i-12:0/i-12:0/i-17:0/a-21:0) (SMP51264); Cardiolipin Biosynthesis CL(i-12:0/i-12:0/i-17:0/a-25:0) (SMP51265); Cardiolipin Biosynthesis CL(i-12:0/i-12:0/i-17:0/i-12:0) (SMP51266); Cardiolipin Biosynthesis CL(i-12:0/i-12:0/i-17:0/i-13:0) (SMP51267); Cardiolipin Biosynthesis CL(i-12:0/i-12:0/i-17:0/i-14:0) (SMP51268); Cardiolipin Biosynthesis CL(i-12:0/i-12:0/i-17:0/i-15:0) (SMP51269); Cardiolipin Biosynthesis CL(i-12:0/i-12:0/i-17:0/i-16:0) (SMP51270); Cardiolipin Biosynthesis CL(i-12:0/i-12:0/i-17:0/i-17:0) (SMP51271); Cardiolipin Biosynthesis CL(i-12:0/i-12:0/i-17:0/i-18:0) (SMP51272); Cardiolipin Biosynthesis CL(i-12:0/i-12:0/i-17:0/i-19:0) (SMP51273); Cardiolipin Biosynthesis CL(i-12:0/i-12:0/i-17:0/i-20:0) (SMP51274); Cardiolipin Biosynthesis CL(i-12:0/i-12:0/i-17:0/i-21:0) (SMP51275); Cardiolipin Biosynthesis CL(i-12:0/i-12:0/i-17:0/i-22:0) (SMP51276); Cardiolipin Biosynthesis CL(i-12:0/i-12:0/i-17:0/i-24:0) (SMP51277); Cardiolipin Biosynthesis CL(i-12:0/i-12:0/i-18:0/18:2(9Z,11Z)) (SMP51278); Cardiolipin Biosynthesis CL(i-12:0/i-12:0/i-18:0/a-13:0) (SMP51279); Cardiolipin Biosynthesis CL(i-12:0/i-12:0/i-18:0/a-15:0) (SMP51280); Cardiolipin Biosynthesis CL(i-12:0/i-12:0/i-18:0/a-17:0) (SMP51281); Cardiolipin Biosynthesis CL(i-12:0/i-12:0/i-18:0/a-21:0) (SMP51282); Cardiolipin Biosynthesis CL(i-12:0/i-12:0/i-18:0/a-25:0) (SMP51283); Cardiolipin Biosynthesis CL(i-12:0/i-12:0/i-18:0/i-12:0) (SMP51284); Cardiolipin Biosynthesis CL(i-12:0/i-12:0/i-18:0/i-13:0) (SMP51285); Cardiolipin Biosynthesis CL(i-12:0/i-12:0/i-18:0/i-14:0) (SMP51286); Cardiolipin Biosynthesis CL(i-12:0/i-12:0/i-18:0/i-15:0) (SMP51287); Cardiolipin Biosynthesis CL(i-12:0/i-12:0/i-18:0/i-16:0) (SMP51288); Cardiolipin Biosynthesis CL(i-12:0/i-12:0/i-18:0/i-17:0) (SMP51289); Cardiolipin Biosynthesis CL(i-12:0/i-12:0/i-18:0/i-18:0) (SMP51290); Cardiolipin Biosynthesis CL(i-12:0/i-12:0/i-18:0/i-19:0) (SMP51291); Cardiolipin Biosynthesis CL(i-12:0/i-12:0/i-18:0/i-20:0) (SMP51292); Cardiolipin Biosynthesis CL(i-12:0/i-12:0/i-18:0/i-21:0) (SMP51293); Cardiolipin Biosynthesis CL(i-12:0/i-12:0/i-18:0/i-22:0) (SMP51294); Cardiolipin Biosynthesis CL(i-12:0/i-12:0/i-18:0/i-24:0) (SMP51295); Cardiolipin Biosynthesis CL(i-12:0/i-12:0/i-19:0/18:2(9Z,11Z)) (SMP51296); Cardiolipin Biosynthesis CL(i-12:0/i-12:0/i-19:0/a-13:0) (SMP51297); Cardiolipin Biosynthesis CL(i-12:0/i-12:0/i-19:0/a-15:0) (SMP51298); Cardiolipin Biosynthesis CL(i-12:0/i-12:0/i-19:0/a-17:0) (SMP51299); Cardiolipin Biosynthesis CL(i-12:0/i-12:0/i-19:0/a-21:0) (SMP51300); Cardiolipin Biosynthesis CL(i-12:0/i-12:0/i-19:0/a-25:0) (SMP51301); Cardiolipin Biosynthesis CL(i-12:0/i-12:0/i-19:0/i-12:0) (SMP51302); Cardiolipin Biosynthesis CL(i-12:0/i-12:0/i-19:0/i-13:0) (SMP51303); Cardiolipin Biosynthesis CL(i-12:0/i-12:0/i-19:0/i-14:0) (SMP51304); Cardiolipin Biosynthesis CL(i-12:0/i-12:0/i-19:0/i-15:0) (SMP51305); Cardiolipin Biosynthesis CL(i-12:0/i-12:0/i-19:0/i-16:0) (SMP51306); Cardiolipin Biosynthesis CL(i-12:0/i-12:0/i-19:0/i-17:0) (SMP51307); Cardiolipin Biosynthesis CL(i-12:0/i-12:0/i-19:0/i-18:0) (SMP51308); Cardiolipin Biosynthesis CL(i-12:0/i-12:0/i-19:0/i-19:0) (SMP51309); Cardiolipin Biosynthesis CL(i-12:0/i-12:0/i-19:0/i-20:0) (SMP51310); Cardiolipin Biosynthesis CL(i-12:0/i-12:0/i-19:0/i-21:0) (SMP51311); Cardiolipin Biosynthesis CL(i-12:0/i-12:0/i-19:0/i-22:0) (SMP51312); Cardiolipin Biosynthesis CL(i-12:0/i-12:0/i-19:0/i-24:0) (SMP51313); Cardiolipin Biosynthesis CL(i-12:0/i-12:0/i-20:0/18:2(9Z,11Z)) (SMP51314); Cardiolipin Biosynthesis CL(i-12:0/i-12:0/i-20:0/a-13:0) (SMP51315); Cardiolipin Biosynthesis CL(i-12:0/i-12:0/i-20:0/a-15:0) (SMP51316); Cardiolipin Biosynthesis CL(i-12:0/i-12:0/i-20:0/a-17:0) (SMP51317); Cardiolipin Biosynthesis CL(i-12:0/i-12:0/i-20:0/a-21:0) (SMP51318); Cardiolipin Biosynthesis CL(i-12:0/i-12:0/i-20:0/a-25:0) (SMP51319); Cardiolipin Biosynthesis CL(i-12:0/i-12:0/i-20:0/i-12:0) (SMP51320); Cardiolipin Biosynthesis CL(i-12:0/i-12:0/i-20:0/i-13:0) (SMP51321); Cardiolipin Biosynthesis CL(i-12:0/i-12:0/i-20:0/i-14:0) (SMP51322); Cardiolipin Biosynthesis CL(i-12:0/i-12:0/i-20:0/i-15:0) (SMP51323); Cardiolipin Biosynthesis CL(i-12:0/i-12:0/i-20:0/i-16:0) (SMP51324); Cardiolipin Biosynthesis CL(i-12:0/i-12:0/i-20:0/i-17:0) (SMP51325); Cardiolipin Biosynthesis CL(i-12:0/i-12:0/i-20:0/i-18:0) (SMP51326); Cardiolipin Biosynthesis CL(i-12:0/i-12:0/i-20:0/i-19:0) (SMP51327); Cardiolipin Biosynthesis CL(i-12:0/i-12:0/i-20:0/i-20:0) (SMP51328); Cardiolipin Biosynthesis CL(i-12:0/i-12:0/i-20:0/i-21:0) (SMP51329); Cardiolipin Biosynthesis CL(i-12:0/i-12:0/i-20:0/i-22:0) (SMP51330); Cardiolipin Biosynthesis CL(i-12:0/i-12:0/i-20:0/i-24:0) (SMP51331); Cardiolipin Biosynthesis CL(i-12:0/i-12:0/i-21:0/18:2(9Z,11Z)) (SMP51332); Cardiolipin Biosynthesis CL(i-12:0/i-12:0/i-21:0/a-13:0) (SMP51333); Cardiolipin Biosynthesis CL(i-12:0/i-12:0/i-21:0/a-15:0) (SMP51334); Cardiolipin Biosynthesis CL(i-12:0/i-12:0/i-21:0/a-17:0) (SMP51335); Cardiolipin Biosynthesis CL(i-12:0/i-12:0/i-21:0/a-21:0) (SMP51336); Cardiolipin Biosynthesis CL(i-12:0/i-12:0/i-21:0/a-25:0) (SMP51337); Cardiolipin Biosynthesis CL(i-12:0/i-12:0/i-21:0/i-12:0) (SMP51338); Cardiolipin Biosynthesis CL(i-12:0/i-12:0/i-21:0/i-13:0) (SMP51339); Cardiolipin Biosynthesis CL(i-12:0/i-12:0/i-21:0/i-14:0) (SMP51340); Cardiolipin Biosynthesis CL(i-12:0/i-12:0/i-21:0/i-15:0) (SMP51341); Cardiolipin Biosynthesis CL(i-12:0/i-12:0/i-21:0/i-16:0) (SMP51342); Cardiolipin Biosynthesis CL(i-12:0/i-12:0/i-21:0/i-17:0) (SMP51343); Cardiolipin Biosynthesis CL(i-12:0/i-12:0/i-21:0/i-18:0) (SMP51344); Cardiolipin Biosynthesis CL(i-12:0/i-12:0/i-21:0/i-19:0) (SMP51345); Cardiolipin Biosynthesis CL(i-12:0/i-12:0/i-21:0/i-20:0) (SMP51346); Cardiolipin Biosynthesis CL(i-12:0/i-12:0/i-21:0/i-21:0) (SMP51347); Cardiolipin Biosynthesis CL(i-12:0/i-12:0/i-21:0/i-22:0) (SMP51348); Cardiolipin Biosynthesis CL(i-12:0/i-12:0/i-21:0/i-24:0) (SMP51349); Cardiolipin Biosynthesis CL(i-12:0/i-12:0/i-22:0/18:2(9Z,11Z)) (SMP51350); Cardiolipin Biosynthesis CL(i-12:0/i-12:0/i-22:0/a-13:0) (SMP51351); Cardiolipin Biosynthesis CL(i-12:0/i-12:0/i-22:0/a-15:0) (SMP51352); Cardiolipin Biosynthesis CL(i-12:0/i-12:0/i-22:0/a-17:0) (SMP51353); Cardiolipin Biosynthesis CL(i-12:0/i-12:0/i-22:0/a-21:0) (SMP51354); Cardiolipin Biosynthesis CL(i-12:0/i-12:0/i-22:0/a-25:0) (SMP51355); Cardiolipin Biosynthesis CL(i-12:0/i-12:0/i-22:0/i-12:0) (SMP51356); Cardiolipin Biosynthesis CL(i-12:0/i-12:0/i-22:0/i-13:0) (SMP51357); Cardiolipin Biosynthesis CL(i-12:0/i-12:0/i-22:0/i-14:0) (SMP51358); Cardiolipin Biosynthesis CL(i-12:0/i-12:0/i-22:0/i-15:0) (SMP51359); Cardiolipin Biosynthesis CL(i-12:0/i-12:0/i-22:0/i-16:0) (SMP51360); Cardiolipin Biosynthesis CL(i-12:0/i-12:0/i-22:0/i-17:0) (SMP51361); Cardiolipin Biosynthesis CL(i-12:0/i-12:0/i-22:0/i-18:0) (SMP51362); Cardiolipin Biosynthesis CL(i-12:0/i-12:0/i-22:0/i-19:0) (SMP51363); Cardiolipin Biosynthesis CL(i-12:0/i-12:0/i-22:0/i-20:0) (SMP51364); Cardiolipin Biosynthesis CL(i-12:0/i-12:0/i-22:0/i-21:0) (SMP51365); Cardiolipin Biosynthesis CL(i-12:0/i-12:0/i-22:0/i-22:0) (SMP51366); Cardiolipin Biosynthesis CL(i-12:0/i-12:0/i-22:0/i-24:0) (SMP51367); Cardiolipin Biosynthesis CL(i-12:0/i-12:0/i-24:0/18:2(9Z,11Z)) (SMP51368); Cardiolipin Biosynthesis CL(i-12:0/i-12:0/i-24:0/a-13:0) (SMP51369); Cardiolipin Biosynthesis CL(i-12:0/i-12:0/i-24:0/a-15:0) (SMP51370); Cardiolipin Biosynthesis CL(i-12:0/i-12:0/i-24:0/a-17:0) (SMP51371); Cardiolipin Biosynthesis CL(i-12:0/i-12:0/i-24:0/a-21:0) (SMP51372); Cardiolipin Biosynthesis CL(i-12:0/i-12:0/i-24:0/a-25:0) (SMP51373); Cardiolipin Biosynthesis CL(i-12:0/i-12:0/i-24:0/i-12:0) (SMP51374); Cardiolipin Biosynthesis CL(i-12:0/i-12:0/i-24:0/i-13:0) (SMP51375); Cardiolipin Biosynthesis CL(i-12:0/i-12:0/i-24:0/i-14:0) (SMP51376); Cardiolipin Biosynthesis CL(i-12:0/i-12:0/i-24:0/i-15:0) (SMP51377); Cardiolipin Biosynthesis CL(i-12:0/i-12:0/i-24:0/i-16:0) (SMP51378); Cardiolipin Biosynthesis CL(i-12:0/i-12:0/i-24:0/i-17:0) (SMP51379); Cardiolipin Biosynthesis CL(i-12:0/i-12:0/i-24:0/i-18:0) (SMP51380); Cardiolipin Biosynthesis CL(i-12:0/i-12:0/i-24:0/i-19:0) (SMP51381); Cardiolipin Biosynthesis CL(i-12:0/i-12:0/i-24:0/i-20:0) (SMP51382); Cardiolipin Biosynthesis CL(i-12:0/i-12:0/i-24:0/i-21:0) (SMP51383); Cardiolipin Biosynthesis CL(i-12:0/i-12:0/i-24:0/i-22:0) (SMP51384); Cardiolipin Biosynthesis CL(i-12:0/i-12:0/i-24:0/i-24:0) (SMP51385); Cardiolipin Biosynthesis CL(i-12:0/i-13:0/18:2(9Z,11Z)/18:2(9Z,11Z)) (SMP51386); Cardiolipin Biosynthesis CL(i-12:0/i-13:0/18:2(9Z,11Z)/a-13:0) (SMP51387); Cardiolipin Biosynthesis CL(i-12:0/i-13:0/18:2(9Z,11Z)/a-15:0) (SMP51388); Cardiolipin Biosynthesis CL(i-12:0/i-13:0/18:2(9Z,11Z)/a-17:0) (SMP51389); Cardiolipin Biosynthesis CL(i-12:0/i-13:0/18:2(9Z,11Z)/a-21:0) (SMP51390); Cardiolipin Biosynthesis CL(i-12:0/i-13:0/18:2(9Z,11Z)/a-25:0) (SMP51391); Cardiolipin Biosynthesis CL(i-12:0/i-13:0/18:2(9Z,11Z)/i-12:0) (SMP51392); Cardiolipin Biosynthesis CL(i-12:0/i-13:0/18:2(9Z,11Z)/i-13:0) (SMP51393); Cardiolipin Biosynthesis CL(i-12:0/i-13:0/18:2(9Z,11Z)/i-14:0) (SMP51394); Cardiolipin Biosynthesis CL(i-12:0/i-13:0/18:2(9Z,11Z)/i-15:0) (SMP51395); Cardiolipin Biosynthesis CL(i-12:0/i-13:0/18:2(9Z,11Z)/i-16:0) (SMP51396); Cardiolipin Biosynthesis CL(i-12:0/i-13:0/18:2(9Z,11Z)/i-17:0) (SMP51397); Cardiolipin Biosynthesis CL(i-12:0/i-13:0/18:2(9Z,11Z)/i-18:0) (SMP51398); Cardiolipin Biosynthesis CL(i-12:0/i-13:0/18:2(9Z,11Z)/i-19:0) (SMP51399); Cardiolipin Biosynthesis CL(i-12:0/i-13:0/18:2(9Z,11Z)/i-20:0) (SMP51400); Cardiolipin Biosynthesis CL(i-12:0/i-13:0/18:2(9Z,11Z)/i-21:0) (SMP51401); Cardiolipin Biosynthesis CL(i-12:0/i-13:0/18:2(9Z,11Z)/i-22:0) (SMP51402); Cardiolipin Biosynthesis CL(i-12:0/i-13:0/18:2(9Z,11Z)/i-24:0) (SMP51403); Cardiolipin Biosynthesis CL(i-12:0/i-13:0/a-13:0/18:2(9Z,11Z)) (SMP51404); Cardiolipin Biosynthesis CL(i-12:0/i-13:0/a-13:0/a-13:0) (SMP51405); Cardiolipin Biosynthesis CL(i-12:0/i-13:0/a-13:0/a-15:0) (SMP51406); Cardiolipin Biosynthesis CL(i-12:0/i-13:0/a-13:0/a-17:0) (SMP51407); Cardiolipin Biosynthesis CL(i-12:0/i-13:0/a-13:0/a-21:0) (SMP51408); Cardiolipin Biosynthesis CL(i-12:0/i-13:0/a-13:0/a-25:0) (SMP51409); Cardiolipin Biosynthesis CL(i-12:0/i-13:0/a-13:0/i-12:0) (SMP51410); Cardiolipin Biosynthesis CL(i-12:0/i-13:0/a-13:0/i-13:0) (SMP51411); Cardiolipin Biosynthesis CL(i-12:0/i-13:0/a-13:0/i-14:0) (SMP51412); Cardiolipin Biosynthesis CL(i-12:0/i-13:0/a-13:0/i-15:0) (SMP51413); Cardiolipin Biosynthesis CL(i-12:0/i-13:0/a-13:0/i-16:0) (SMP51414); Cardiolipin Biosynthesis CL(i-12:0/i-13:0/a-13:0/i-17:0) (SMP51415); Cardiolipin Biosynthesis CL(i-12:0/i-13:0/a-13:0/i-18:0) (SMP51416); Cardiolipin Biosynthesis CL(i-12:0/i-13:0/a-13:0/i-19:0) (SMP51417); Cardiolipin Biosynthesis CL(i-12:0/i-13:0/a-13:0/i-20:0) (SMP51418); Cardiolipin Biosynthesis CL(i-12:0/i-13:0/a-13:0/i-21:0) (SMP51419); Cardiolipin Biosynthesis CL(i-12:0/i-13:0/a-13:0/i-22:0) (SMP51420); Cardiolipin Biosynthesis CL(i-12:0/i-13:0/a-13:0/i-24:0) (SMP51421); Cardiolipin Biosynthesis CL(i-12:0/i-13:0/a-15:0/18:2(9Z,11Z)) (SMP51422); Cardiolipin Biosynthesis CL(i-12:0/i-13:0/a-15:0/a-13:0) (SMP51423); Cardiolipin Biosynthesis CL(i-12:0/i-13:0/a-15:0/a-15:0) (SMP51424); Cardiolipin Biosynthesis CL(i-12:0/i-13:0/a-15:0/a-17:0) (SMP51425); Cardiolipin Biosynthesis CL(i-12:0/i-13:0/a-15:0/a-21:0) (SMP51426); Cardiolipin Biosynthesis CL(i-12:0/i-13:0/a-15:0/a-25:0) (SMP51427); Cardiolipin Biosynthesis CL(i-12:0/i-13:0/a-15:0/i-12:0) (SMP51428); Cardiolipin Biosynthesis CL(i-12:0/i-13:0/a-15:0/i-13:0) (SMP51429); Cardiolipin Biosynthesis CL(i-12:0/i-13:0/a-15:0/i-14:0) (SMP51430); Cardiolipin Biosynthesis CL(i-12:0/i-13:0/a-15:0/i-15:0) (SMP51431); Cardiolipin Biosynthesis CL(i-12:0/i-13:0/a-15:0/i-16:0) (SMP51432); Cardiolipin Biosynthesis CL(i-12:0/i-13:0/a-15:0/i-17:0) (SMP51433); Cardiolipin Biosynthesis CL(i-12:0/i-13:0/a-15:0/i-18:0) (SMP51434); Cardiolipin Biosynthesis CL(i-12:0/i-13:0/a-15:0/i-19:0) (SMP51435); Cardiolipin Biosynthesis CL(i-12:0/i-13:0/a-15:0/i-20:0) (SMP51436); Cardiolipin Biosynthesis CL(i-12:0/i-13:0/a-15:0/i-21:0) (SMP51437); Cardiolipin Biosynthesis CL(i-12:0/i-13:0/a-15:0/i-22:0) (SMP51438); Cardiolipin Biosynthesis CL(i-12:0/i-13:0/a-15:0/i-24:0) (SMP51439); Cardiolipin Biosynthesis CL(i-12:0/i-13:0/a-17:0/18:2(9Z,11Z)) (SMP51440); Cardiolipin Biosynthesis CL(i-12:0/i-13:0/a-17:0/a-13:0) (SMP51441); Cardiolipin Biosynthesis CL(i-12:0/i-13:0/a-17:0/a-15:0) (SMP51442); Cardiolipin Biosynthesis CL(i-12:0/i-13:0/a-17:0/a-17:0) (SMP51443); Cardiolipin Biosynthesis CL(i-12:0/i-13:0/a-17:0/a-21:0) (SMP51444); Cardiolipin Biosynthesis CL(i-12:0/i-13:0/a-17:0/a-25:0) (SMP51445); Cardiolipin Biosynthesis CL(i-12:0/i-13:0/a-17:0/i-12:0) (SMP51446); Cardiolipin Biosynthesis CL(i-12:0/i-13:0/a-17:0/i-13:0) (SMP51447); Cardiolipin Biosynthesis CL(i-12:0/i-13:0/a-17:0/i-14:0) (SMP51448); Cardiolipin Biosynthesis CL(i-12:0/i-13:0/a-17:0/i-15:0) (SMP51449); Cardiolipin Biosynthesis CL(i-12:0/i-13:0/a-17:0/i-16:0) (SMP51450); Cardiolipin Biosynthesis CL(i-12:0/i-13:0/a-17:0/i-17:0) (SMP51451); Cardiolipin Biosynthesis CL(i-12:0/i-13:0/a-17:0/i-18:0) (SMP51452); Cardiolipin Biosynthesis CL(i-12:0/i-13:0/a-17:0/i-19:0) (SMP51453); Cardiolipin Biosynthesis CL(i-12:0/i-13:0/a-17:0/i-20:0) (SMP51454); Cardiolipin Biosynthesis CL(i-12:0/i-13:0/a-17:0/i-21:0) (SMP51455); Cardiolipin Biosynthesis CL(i-12:0/i-13:0/a-17:0/i-22:0) (SMP51456); Cardiolipin Biosynthesis CL(i-12:0/i-13:0/a-17:0/i-24:0) (SMP51457); Cardiolipin Biosynthesis CL(i-12:0/i-13:0/a-21:0/18:2(9Z,11Z)) (SMP51458); Cardiolipin Biosynthesis CL(i-12:0/i-13:0/a-21:0/a-13:0) (SMP51459); Cardiolipin Biosynthesis CL(i-12:0/i-13:0/a-21:0/a-15:0) (SMP51460); Cardiolipin Biosynthesis CL(i-12:0/i-13:0/a-21:0/a-17:0) (SMP51461); Cardiolipin Biosynthesis CL(i-12:0/i-13:0/a-21:0/a-21:0) (SMP51462); Cardiolipin Biosynthesis CL(i-12:0/i-13:0/a-21:0/a-25:0) (SMP51463); Cardiolipin Biosynthesis CL(i-12:0/i-13:0/a-21:0/i-12:0) (SMP51464); Cardiolipin Biosynthesis CL(i-12:0/i-13:0/a-21:0/i-13:0) (SMP51465); Cardiolipin Biosynthesis CL(i-12:0/i-13:0/a-21:0/i-14:0) (SMP51466); Cardiolipin Biosynthesis CL(i-12:0/i-13:0/a-21:0/i-15:0) (SMP51467); Cardiolipin Biosynthesis CL(i-12:0/i-13:0/a-21:0/i-16:0) (SMP51468); Cardiolipin Biosynthesis CL(i-12:0/i-13:0/a-21:0/i-17:0) (SMP51469); Cardiolipin Biosynthesis CL(i-12:0/i-13:0/a-21:0/i-18:0) (SMP51470); Cardiolipin Biosynthesis CL(i-12:0/i-13:0/a-21:0/i-19:0) (SMP51471); Cardiolipin Biosynthesis CL(i-12:0/i-13:0/a-21:0/i-20:0) (SMP51472); Cardiolipin Biosynthesis CL(i-12:0/i-13:0/a-21:0/i-21:0) (SMP51473); Cardiolipin Biosynthesis CL(i-12:0/i-13:0/a-21:0/i-22:0) (SMP51474); Cardiolipin Biosynthesis CL(i-12:0/i-13:0/a-21:0/i-24:0) (SMP51475); Cardiolipin Biosynthesis CL(i-12:0/i-13:0/a-25:0/18:2(9Z,11Z)) (SMP51476); Cardiolipin Biosynthesis CL(i-12:0/i-13:0/a-25:0/a-13:0) (SMP51477); Cardiolipin Biosynthesis CL(i-12:0/i-13:0/a-25:0/a-15:0) (SMP51478); Cardiolipin Biosynthesis CL(i-12:0/i-13:0/a-25:0/a-17:0) (SMP51479); Cardiolipin Biosynthesis CL(i-12:0/i-13:0/a-25:0/a-21:0) (SMP51480); Cardiolipin Biosynthesis CL(i-12:0/i-13:0/a-25:0/a-25:0) (SMP51481); Cardiolipin Biosynthesis CL(i-12:0/i-13:0/a-25:0/i-12:0) (SMP51482); Cardiolipin Biosynthesis CL(i-12:0/i-13:0/a-25:0/i-13:0) (SMP51483); Cardiolipin Biosynthesis CL(i-12:0/i-13:0/a-25:0/i-14:0) (SMP51484); Cardiolipin Biosynthesis CL(i-12:0/i-13:0/a-25:0/i-15:0) (SMP51485); Cardiolipin Biosynthesis CL(i-12:0/i-13:0/a-25:0/i-16:0) (SMP51486)